A KEGG organism pathway
Organism: Buchnera aphidicola Sg (Schizaphis graminum) (Prokaryotes > Bacteria > Enterobacteria > Buchnera)
Genes are placed on KEGG's reference pathway by orthology. The organism may not use every step.

## Genes
- fliE (BUsg_066): flagellar hook-basal body complex protein FliE [K02408]
- fliF (BUsg_067): flagellar M-ring protein [K02409]
- fliG (BUsg_068): flagellar motor switch protein FliG [K02410]
- fliH (BUsg_069): flagellar assembly protein FliH [K02411]
- fliI (BUsg_070): flagellum-specific ATP synthase [K02412; EC 7.4.2.8]
- fliJ (BUsg_071): flagellar FliJ protein [K02413]
- fliK (BUsg_072): flagellar hook-length control protein [K02414]
- fliM (BUsg_073): flagellar motor switch protein FliM [K02416]
- fliN (BUsg_074): flagellar motor switch protein FliN [K02417]
- fliP (BUsg_075): flagellar biosynthetic protein FliP [K02419]
- fliQ (BUsg_076): flagellar biosynthetic protein FliQ [K02420]
- fliR (BUsg_077): flagellar biosynthetic protein FliR [K02421]
- flhA (BUsg_236): flagellar protein FlhA [K02400]
- flhB (BUsg_235): flagellar biosynthetic protein FlhB [K02401]
- flgA (BUsg_324): flagella basal body P-ring formation protein [K02386]
- flgB (BUsg_325): flagellar basal-body rod protein FlgB [K02387]
- flgC (BUsg_326): flagellar basal-body rod protein FlgC [K02388]
- flgD (BUsg_327): basal-body rod modification protein FlgD [K02389]
- flgE (BUsg_328): flagellar hook protein FlgE [K02390]
- flgF (BUsg_329): flagellar basal-body rod protein FlgF [K02391]
- flgG (BUsg_330): flagellar basal-body rod protein FlgG [K02392]
- flgH (BUsg_331): flagellar L-ring protein precursor [K02393]
- flgI (BUsg_332): flagellar P-ring protein precursor [K02394]
- flgJ (BUsg_333): flagellar protein flgJ [K02395]
- flgK (BUsg_334): flagellar hook-associated protein 1 [K02396]
- flgN (BUsg_323): flagella synthesis protein FlgN [K02399]
- rpoD (BUsg_052): RNA polymerase sigma factor RpoD [K03086]

The pathway described above: Flagellar assembly - Buchnera aphidicola Sg (Schizaphis graminum)
KEGG pathway bas02040
Class: Cellular Processes > Cell motility
